Porphyrin and chlorophyll metabolism in Enterococcus faecium DO
Subsystem of Path2Models BMID000000142785, a genome-scale metabolic model of Enterococcus faecium DO. It holds 6 reactions and 5 genes.
The model assigns no subsystems; reactions are grouped by the KEGG pathway of their KEGG reaction, so a group may be only a fragment of its pathway. Arrows are two-way because the pipeline did not curate directions.

1. L-glutamate:tRNA(Glu) ligase (AMP-forming), EC 6.1.1.17, 6.1.1.24
   ATP + L-glutamate + tRNA(Glu) <-> diphosphate(3-) + AMP + L-glutamyl-tRNA(Glu)  (intracellular)
   Genes: HMPREF0351_12604 or MetaCyc_GAK_1446_MONOMER
   KEGG R05578

2. Uroporphyrinogen-III carboxy-lyase, EC 4.1.1.37
   4 H(+) + uroporphyrinogen III(8-) <-> 4 CO(2) + coproporphyrinogen III(4-)  (intracellular)
   KEGG R03197

3. Coproporphyrinogen:oxygen oxidoreductase(decarboxylating), EC 1.3.3.3
   2 H(+) + dioxygen + coproporphyrinogen III(4-) <-> 2 CO(2) + 2 H2O + protoporphyrinogen(2-)  (intracellular)
   Genes: HMPREF0351_11655
   KEGG R03220

4. coproporphyrinogen-III:S-adenosyl-L-methionine oxidoreductase(decarboxylating), EC 1.3.99.22
   2 CO(2) + 2 5'-deoxyadenosine + protoporphyrinogen(2-) + 2 L-methionine zwitterion <-> 2 S-adenosyl-L-methionine + coproporphyrinogen III(4-)  (intracellular)
   Genes: HMPREF0351_11655 or MetaCyc_GAK_1161_MONOMER
   KEGG R06895

5. R05225, EC 6.3.5.10
   4 H(+) + 4 ADP + adenosylcobyrate + 4 L-glutamate + 4 phosphate <-> adenosylcob(III)yrinate a,c-diamide + 4 H2O + 4 ATP + 4 L-glutamine zwitterion  (intracellular)
   Genes: MetaCyc_GAK_131_MONOMER
   KEGG R05225

6. protoheme ferro-lyase (protoporphyrin-forming), EC 4.99.1.1
   2 H(+) + heme b <-> Fe(2+) + Protoporphyrin  (intracellular)
   KEGG R00310